AGORA2 Prevotella micans DSM 21469 JCM 16134: Glycine, serine, alanine, and threonine metabolism
Organism: Prevotella micans DSM 21469 JCM 16134
11 reactions and 13 genes.
Reactions are grouped by the subsystem they have in other AGORA2 strains.

1. aspartate kinase (ASPK), EC 2.7.2.4
   L-aspartate + ATP ⇌ 4-Phospho-L-aspartate + ADP  (cytoplasm)
   Genes: JCM16134_RS09730

2. 3-Phospho-D-glycerateNAD+ 2-oxidoreductase (PGCDr), EC 1.1.1.95
   3-Phospho-D-glycerate + Nicotinamide adenine dinucleotide ⇌ 3-phosphonatooxypyruvate(3-) + proton + Nicotinamide adenine dinucleotide - reduced  (cytoplasm)
   Genes: JCM16134_RS08700 or JCM16134_RS03475

3. Phosphoserine Transaminase (PSERT), EC 2.6.1.52
   3-phosphonatooxypyruvate(3-) + L-glutamate → 2-Oxoglutarate + O-Phospho-L-serine  (cytoplasm)
   Genes: JCM16134_RS03480

4. Phosphoserine Phosphatase (L-Serine) (PSP_L), EC 3.1.3.3
   Water + O-Phospho-L-serine → hydrogenphosphate + L-serine  (cytoplasm)
   Genes: JCM16134_RS06770 or JCM16134_RS02830

5. Glycine Hydroxymethyltransferase, Reversible (GHMT2r), EC 2.1.2.1
   L-serine + 5,6,7,8-Tetrahydrofolate ⇌ Glycine + Water + 5,10-Methylenetetrahydrofolate  (cytoplasm)
   Genes: JCM16134_RS07860

6. glycine-cleavage complex (GCCa), EC 1.4.4.2
   Glycine + proton + Lipoylprotein → S-Aminomethyldihydrolipoylprotein + Carbon dioxide  (cytoplasm)
   Genes: JCM16134_RS09875

7. glycine cleavage complex (GCCb), EC 2.1.2.10
   S-Aminomethyldihydrolipoylprotein + 5,6,7,8-Tetrahydrofolate → Dihydrolipolprotein + 5,10-Methylenetetrahydrofolate + Ammonium  (cytoplasm)
   Genes: JCM16134_RS09885 and JCM16134_RS09890

8. glycine-cleavage complex (GCCc), EC 1.8.1.4
   Dihydrolipolprotein + Nicotinamide adenine dinucleotide → proton + Lipoylprotein + Nicotinamide adenine dinucleotide - reduced  (cytoplasm)
   Genes: JCM16134_RS09870 or (JCM16134_RS09885 and unknown gene) or (JCM16134_RS09875 and unknown gene and JCM16134_RS09885)

9. glycine C-acetyltransferase (GLYAT), EC 2.3.1.29
   Acetyl-CoA + Glycine ⇌ L-2-amino-3-oxobutanoic acid + Coenzyme A  (cytoplasm)
   Genes: JCM16134_RS04200

10. L-2-amino-3-oxobutanoate decarboxylation (spontaneous) (AOBUTDs), EC 1.1.1.381
   L-2-amino-3-oxobutanoic acid + proton → ammonioacetone + Carbon dioxide  (cytoplasm)

11. L-threonine dehydrogenase (THRD), EC 1.1.1.103
   Nicotinamide adenine dinucleotide + L-threonine → L-2-amino-3-oxobutanoic acid + proton + Nicotinamide adenine dinucleotide - reduced  (cytoplasm)
   Genes: JCM16134_RS04195

Genes: JCM16134_RS09730, JCM16134_RS09875, JCM16134_RS09885, JCM16134_RS09890, JCM16134_RS09870, JCM16134_RS07860, JCM16134_RS04200, JCM16134_RS08700, JCM16134_RS03475, JCM16134_RS03480, JCM16134_RS06770, JCM16134_RS02830, JCM16134_RS04195